Pentose phosphate pathway in an organism or community that the file does not name
Subsystem of P_capillosus (behzadk/ParaGEM), a genome-scale metabolic model of an organism or community that the file does not name. It holds 8 reactions and 7 genes.
The model file names no subsystems; reactions are grouped by the subsystem or pathway that their identifiers have in BiGG, VMH, KEGG or MetaCyc, so a group may be only a fragment of its pathway.

1. 2-dehydro-3-deoxy-phosphogluconate aldolase, EC 4.1.2.55
   2-Dehydro-3-deoxy-D-gluconate 6-phosphate → Glyceraldehyde 3-phosphate + Pyruvate  (cytosol)
   Genes: EDM97572_1

2. Transketolase, EC 2.2.1.1
   Alpha-D-Ribose 5-phosphate + D-Xylulose 5-phosphate ⇌ Glyceraldehyde 3-phosphate + Sedoheptulose 7-phosphate  (cytosol)
   Genes: EDM97361_1 and EDM97362_1

3. Transketolase, EC 2.2.1.1
   D-Erythrose 4-phosphate + D-Xylulose 5-phosphate ⇌ D-Fructose 6-phosphate + Glyceraldehyde 3-phosphate  (cytosol)
   Genes: EDM97361_1 and EDM97362_1

4. Phosphofructokinase (s7p), EC 2.7.1.11
   ATP + Sedoheptulose 7-phosphate → ADP + H+ + Sedoheptulose 1,7-bisphosphate  (cytosol)
   Genes: EDN00158_1

5. Sedoheptulose 1,7-bisphosphate D-glyceraldehyde-3-phosphate-lyase, EC 4.1.2.13
   Sedoheptulose 1,7-bisphosphate ⇌ Dihydroxyacetone phosphate + D-Erythrose 4-phosphate  (cytosol)

6. Glucose 6 phosphate isomerase, EC 5.3.1.9
   D-Glucose 6-phosphate ⇌ Beta D glucose 6 phosphate  (cytosol)
   Genes: EDM97377_1

7. Ribose-5-phosphate isomerase, EC 5.3.1.6
   Alpha-D-Ribose 5-phosphate ⇌ D-Ribulose 5-phosphate  (cytosol)
   Genes: EDM99387_1

8. Ribulose 5-phosphate 3-epimerase, EC 5.1.3.1
   D-Ribulose 5-phosphate ⇌ D-Xylulose 5-phosphate  (cytosol)
   Genes: EDN02127_1

Genes: EDM97572_1, EDM97377_1, EDN00158_1, EDN02127_1, EDM99387_1, EDM97361_1, EDM97362_1